Glutamate metabolism in Pseudomonas aeruginosa PAO1
Subsystem of iPAE1146_1 (CMMrB/MetabolicNetworkCCBH4851), a genome-scale metabolic model of Pseudomonas aeruginosa PAO1. It holds 8 reactions and 16 genes.

1. glutamate synthase (NADPH) (rxn00085), EC 1.4.1.13, 1.4.1.14
   NADP + 2 L-Glutamate ⇌ H+ + NADPH + 2-Oxoglutarate + L-Glutamine  (cytoplasm)
   Genes: gltB and gltD

2. aspartate transaminase (rxn00260), EC 2.6.1.1
   L-Aspartate + 2-Oxoglutarate ⇌ Oxaloacetate + L-Glutamate  (cytoplasm)
   Genes: aruH

3. glutamine synthetase (rxn00187), EC 6.3.1.2
   ATP + L-Glutamate + NH3 → H+ + Phosphate + ADP + L-Glutamine  (cytoplasm)
   Genes: (PA3356 or spuI or PA2040 or PA5522 or PA5508) or spuB or glnA

4. NAD synthase (rxn00190), EC 6.3.5.1
   H2O + ATP + L-Glutamine + Deamido-NAD → NAD + L-Glutamate + PPi + AMP  (cytoplasm)
   Genes: nadE

5. Glutamyl-tRNA synthetase (rxn06937), EC 6.1.1.17, 6.1.1.24
   H+ + ATP + L-Glutamate + tRNA-Glu → PPi + L-Glutamyl-tRNA-Glu + AMP  (cytoplasm)
   Genes: gltX

6. glutamine-fructose-6-phosphate transaminase (rxn00555), EC 2.6.1.16
   L-Glutamine + D-fructose-6-phosphate ⇌ L-Glutamate + D-Glucosamine phosphate  (cytoplasm)
   Genes: glmS

7. carbamoyl-phosphate synthase (glutamine-hydrolysing) (rxn00414), EC 6.3.5.5
   H2O + 2 ATP + L-Glutamine + H2CO3 → H+ + Phosphate + 2 ADP + L-Glutamate + Carbamoylphosphate  (cytoplasm)
   Genes: carA and carB

8. glutamine phosphoribosyldiphosphate amidotransferase (rxn00790), EC 2.4.2.14
   H2O + L-Glutamine + PRPP → L-Glutamate + PPi + 5-Phosphoribosylamine  (cytoplasm)
   Genes: purF